Transport reactions in Homo sapiens (part 8 of 21)
Subsystem of blankName (saracardoso/Metabolic_Models), a genome-scale metabolic model of Homo sapiens. It holds 4034 reactions and 586 genes.

1155. MAR05728
   leucine [extracellular] + Na+ [extracellular] + phenylalanine [cytosol] => leucine [cytosol] + Na+ [cytosol] + phenylalanine [extracellular]
   Genes: SLC7A6
   Evidence: PMID 14770309, 14770310 Closed in the default model.

1156. MAR05685
   leucine [cytosol] + Na+ [extracellular] + phenylalanine [extracellular] => leucine [extracellular] + Na+ [cytosol] + phenylalanine [cytosol]
   Genes: SLC7A6
   Evidence: PMID 14770309, 14770310 Closed in the default model.

1157. MAR05729
   leucine [extracellular] + Na+ [extracellular] + tyrosine [cytosol] => leucine [cytosol] + Na+ [cytosol] + tyrosine [extracellular]
   Genes: SLC7A6
   Evidence: PMID 14770309, 14770310 Closed in the default model.

1158. MAR05700
   leucine [cytosol] + Na+ [extracellular] + tyrosine [extracellular] => leucine [extracellular] + Na+ [cytosol] + tyrosine [cytosol]
   Genes: SLC7A6
   Evidence: PMID 14770309, 14770310 Closed in the default model.

1159. MAR05731
   leucine [extracellular] + Na+ [extracellular] + proline [cytosol] => leucine [cytosol] + Na+ [cytosol] + proline [extracellular]
   Genes: SLC7A6
   Evidence: PMID 14770309, 14770310 Closed in the default model.

1160. MAR05746
   leucine [cytosol] + Na+ [extracellular] + proline [extracellular] => leucine [extracellular] + Na+ [cytosol] + proline [cytosol]
   Genes: SLC7A6
   Evidence: PMID 14770309, 14770310 Closed in the default model.

1161. MAR05733
   leucine [extracellular] + Na+ [extracellular] + valine [cytosol] => leucine [cytosol] + Na+ [cytosol] + valine [extracellular]
   Genes: SLC7A6
   Evidence: PMID 14770309, 14770310 Closed in the default model.

1162. MAR05776
   leucine [cytosol] + Na+ [extracellular] + valine [extracellular] => leucine [extracellular] + Na+ [cytosol] + valine [cytosol]
   Genes: SLC7A6
   Evidence: PMID 14770309, 14770310 Closed in the default model.

1163. MAR05734
   leucine [extracellular] + Na+ [extracellular] + threonine [cytosol] => leucine [cytosol] + Na+ [cytosol] + threonine [extracellular]
   Genes: SLC7A6
   Evidence: PMID 14770309, 14770310 Closed in the default model.

1164. MAR05791
   leucine [cytosol] + Na+ [extracellular] + threonine [extracellular] => leucine [extracellular] + Na+ [cytosol] + threonine [cytosol]
   Genes: SLC7A6
   Evidence: PMID 14770309, 14770310 Closed in the default model.

1165. MAR05874
   leucine [extracellular] + Na+ [extracellular] + ornithine [cytosol] => leucine [cytosol] + Na+ [cytosol] + ornithine [extracellular]
   Genes: SLC7A6
   Evidence: PMID 14770309, 14770310 Closed in the default model.

1166. MAR05916
   leucine [cytosol] + lysine [extracellular] => leucine [extracellular] + lysine [cytosol]
   Genes: SLC7A9 and SLC7A6 and SLC3A1
   Evidence: PMID 14770309, 14770310 Closed in the default model.

1167. MAR09595
   chloride [extracellular] + leucine [extracellular] + 2 Na+ [extracellular] => chloride [cytosol] + leucine [cytosol] + 2 Na+ [cytosol]
   Genes: SLC6A9 or SLC6A14 Closed in the default model.

1168. MAR05948
   leucine [cytosol] + ornithine [extracellular] => leucine [extracellular] + ornithine [cytosol]
   Genes: SLC7A9 and SLC7A6 and SLC3A1
   Evidence: PMID 14770309, 14770310 Closed in the default model.

1169. Transport of L-Kynurenine, EC 5.1.3.1
   leucine [cytosol] + kynurenine [extracellular] <=> kynurenine [cytosol] + leucine [extracellular]
   Genes: SLC43A1

1170. Transport of L-Kynurenine
   kynurenine [extracellular] <=> kynurenine [cytosol]
   Genes: SLC43A1 or SLC43A2

1171. Leucine Transport by B0At3
   chloride [extracellular] + leucine [extracellular] + Na+ [extracellular] => chloride [cytosol] + leucine [cytosol] + Na+ [cytosol]
   Genes: CLTRN and SLC6A18 Closed in the default model.

1172. MAR05109
   leucine [cytosol] + H+ [inner mitochondria] => H+ [mitochondria] + leucine [mitochondria] Closed in the default model.

1173. Transport of L-Leucine, Mitochondrial, EC 1.1.1.28
   leucine [cytosol] => leucine [mitochondria]
   Evidence: PMID 11004451 Closed in the default model.

1174. Transport of 3, 4-Dihydroxy-L-Phenylalanine by Lat1 in Association with 4F2Hc, Across the Apical Surface of the Membranes
   L-dopa [extracellular] + leucine [cytosol] => L-dopa [cytosol] + leucine [extracellular]
   Genes: SLC7A5 and SLC3A2
   Evidence: PMID 19035290, 12634921, 11901210

1175. MAR08081
   L-dopa [cytosol] => L-dopa [extracellular]
   Genes: SLC16A10 Closed in the default model.

1176. Transport of Methyl-Histidine by System L Transport (Lat1), EC 3.1.1.4
   leucine [cytosol] + 3-Methylhistidine [extracellular] <=> leucine [extracellular] + 3-Methylhistidine [cytosol]
   Evidence: PMID 2506342

1177. Transport of 3-O-Methyldopa
   leucine [cytosol] + 3-O-methyldopa [extracellular] <=> 3-O-methyldopa [cytosol] + leucine [extracellular]
   Evidence: PMID 2095572

1178. Transport of 3-Methoxy-Tyrosine into Mitochondrial
   3-O-methyldopa [cytosol] => 3-O-methyldopa [mitochondria] Closed in the default model.

1179. Transport of Methyl-Histidine by System N Transport, EC 3.1.1.4
   Na+ [cytosol] + 3-Methylhistidine [cytosol] => Na+ [extracellular] + 3-Methylhistidine [extracellular]
   Evidence: PMID 2506342 Closed in the default model.

1180. Transport of Methyl-Histidine by System L Transport (Lat2), EC 3.1.1.4
   phenylalanine [cytosol] + 3-Methylhistidine [extracellular] => phenylalanine [extracellular] + 3-Methylhistidine [cytosol]
   Evidence: PMID 2506342 Closed in the default model.

1181. MAR05319
   Na+ [extracellular] + phenylalanine [extracellular] => Na+ [cytosol] + phenylalanine [cytosol]
   Genes: SLC7A2 or SLC38A1 or SLC38A2 or SLC38A4 or SLC7A1 or SLC7A3 or SLC6A19 or SLC6A14 Closed in the default model.

1182. MAR05082
   phenylalanine [cytosol] => phenylalanine [extracellular]
   Genes: (SLC7A8 and SLC3A2) or SLC7A2 or SLC7A5 or SLC16A10 or SLC36A1 or SLC7A1 or SLC43A1 or SLC7A7 or SLC7A3 or SLC43A2
   Evidence: PMID 12930836, 16288981, 911815, 10049700, 10574970, 11389679, 11557028, 11564694, 12824232, 14574404 Closed in the default model.

1183. MAR05502
   phenylalanine [cytosol] + serine [extracellular] <=> phenylalanine [extracellular] + serine [cytosol]
   Genes: SLC7A5
   Evidence: PMID 14770309, 14770310

1184. MAR05523
   phenylalanine [cytosol] + tryptophan [extracellular] <=> phenylalanine [extracellular] + tryptophan [cytosol]
   Genes: SLC7A5
   Evidence: PMID 14770309, 14770310

1185. MAR05680
   Na+ [extracellular] + phenylalanine [extracellular] + serine [cytosol] => Na+ [cytosol] + phenylalanine [cytosol] + serine [extracellular]
   Genes: SLC7A6
   Evidence: PMID 14770309, 14770310 Closed in the default model.

1186. MAR05533
   phenylalanine [cytosol] + tyrosine [extracellular] => phenylalanine [extracellular] + tyrosine [cytosol]
   Genes: SLC7A5 or ABCA1
   Evidence: PMID 14770309, 14770310 Closed in the default model.

1187. MAR05682
   Na+ [extracellular] + phenylalanine [extracellular] + tryptophan [cytosol] => Na+ [cytosol] + phenylalanine [cytosol] + tryptophan [extracellular]
   Genes: SLC7A6
   Evidence: PMID 14770309, 14770310 Closed in the default model.

1188. MAR05536
   phenylalanine [cytosol] + proline [extracellular] => phenylalanine [extracellular] + proline [cytosol]
   Genes: SLC7A5 or ABCA1
   Evidence: PMID 14770309, 14770310 Closed in the default model.

1189. MAR05683
   Na+ [extracellular] + phenylalanine [extracellular] + tyrosine [cytosol] => Na+ [cytosol] + phenylalanine [cytosol] + tyrosine [extracellular]
   Genes: SLC7A6
   Evidence: PMID 14770309, 14770310 Closed in the default model.

1190. MAR05538
   phenylalanine [cytosol] + valine [extracellular] => phenylalanine [extracellular] + valine [cytosol]
   Genes: SLC7A5 or ABCA1
   Evidence: PMID 14770309, 14770310 Closed in the default model.

1191. MAR05686
   Na+ [extracellular] + phenylalanine [extracellular] + proline [cytosol] => Na+ [cytosol] + phenylalanine [cytosol] + proline [extracellular]
   Genes: SLC7A6
   Evidence: PMID 14770309, 14770310 Closed in the default model.

1192. MAR05539
   phenylalanine [cytosol] + threonine [extracellular] => phenylalanine [extracellular] + threonine [cytosol]
   Genes: SLC7A5 or ABCA1
   Evidence: PMID 14770309, 14770310 Closed in the default model.

1193. MAR05688
   Na+ [extracellular] + phenylalanine [extracellular] + valine [cytosol] => Na+ [cytosol] + phenylalanine [cytosol] + valine [extracellular]
   Genes: SLC7A6
   Evidence: PMID 14770309, 14770310 Closed in the default model.

1194. MAR05637
   Na+ [extracellular] + phenylalanine [cytosol] + serine [extracellular] => Na+ [cytosol] + phenylalanine [extracellular] + serine [cytosol]
   Genes: SLC7A6 or SLC7A5
   Evidence: PMID 14770309, 14770310

1195. MAR05689
   Na+ [extracellular] + phenylalanine [extracellular] + threonine [cytosol] => Na+ [cytosol] + phenylalanine [cytosol] + threonine [extracellular]
   Genes: SLC7A6
   Evidence: PMID 14770309, 14770310 Closed in the default model.

1196. MAR05667
   Na+ [extracellular] + phenylalanine [cytosol] + tryptophan [extracellular] => Na+ [cytosol] + phenylalanine [extracellular] + tryptophan [cytosol]
   Genes: SLC7A6 or SLC7A5
   Evidence: PMID 14770309, 14770310

1197. Transport of L-Phenylalanine by Atb0 Transporter
   chloride [extracellular] + 2 Na+ [extracellular] + phenylalanine [extracellular] => chloride [cytosol] + 2 Na+ [cytosol] + phenylalanine [cytosol]
   Genes: SLC6A14
   Evidence: PMID 18195088 Closed in the default model.

1198. MAR05698
   Na+ [extracellular] + phenylalanine [cytosol] + tyrosine [extracellular] => Na+ [cytosol] + phenylalanine [extracellular] + tyrosine [cytosol]
   Genes: SLC7A6
   Evidence: PMID 14770309, 14770310 Closed in the default model.

1199. Transport of Phenylalanine by Y+Lat1 Or Y+Lat2 with Symport of H
   arginine [cytosol] + H+ [extracellular] + phenylalanine [extracellular] => arginine [extracellular] + H+ [cytosol] + phenylalanine [cytosol]
   Genes: (SLC7A6 and SLC3A2) or (SLC7A7 and SLC3A2)
   Evidence: PMID 11546643, 18195088

1200. MAR05743
   Na+ [extracellular] + phenylalanine [cytosol] + proline [extracellular] => Na+ [cytosol] + phenylalanine [extracellular] + proline [cytosol]
   Genes: SLC7A6
   Evidence: PMID 14770309, 14770310 Closed in the default model.

1201. Phenylalanine Transport by B0At3
   chloride [extracellular] + Na+ [extracellular] + phenylalanine [extracellular] => chloride [cytosol] + Na+ [cytosol] + phenylalanine [cytosol]
   Genes: CLTRN and SLC6A18 Closed in the default model.

1202. MAR05773
   Na+ [extracellular] + phenylalanine [cytosol] + valine [extracellular] => Na+ [cytosol] + phenylalanine [extracellular] + valine [cytosol]
   Genes: SLC7A6
   Evidence: PMID 14770309, 14770310 Closed in the default model.

1203. MAR05089
   valine [cytosol] => valine [extracellular]
   Genes: (SLC7A8 and SLC3A2) or SLC7A2 or SLC7A5 or SLC36A1 or SLC7A1 or SLC43A1 or SLC7A7 or SLC7A3 or SLC43A2
   Evidence: PMID 12930836, 16288981, 911815, 10049700, 10574970, 11389679, 11557028, 11564694, 12824232, 14574404 Closed in the default model.

1204. MAR05314
   Na+ [extracellular] + valine [extracellular] => Na+ [cytosol] + valine [cytosol]
   Genes: SLC6A15 or SLC6A19 or SLC6A14
   Evidence: PMID 12930836, 17322374 Closed in the default model.

1205. MAR05508
   serine [cytosol] + valine [extracellular] <=> serine [extracellular] + valine [cytosol]
   Genes: SLC7A5
   Evidence: PMID 14770309, 14770310

1206. MAR05079
   serine [extracellular] => serine [cytosol]
   Genes: (SLC7A8 and SLC3A2) or SLC7A2 or SLC7A5 or SLC36A1 or SLC7A10 or SLC7A1 or SLC43A1 or SLC7A7 or SLC7A3 or SLC43A2
   Evidence: PMID 12930836, 16288981, 911815, 10049700, 10574970, 11389679, 11557028, 11564694, 12824232, 14574404 Closed in the default model.

1207. MAR05501
   serine [cytosol] + tryptophan [extracellular] <=> serine [extracellular] + tryptophan [cytosol]
   Genes: SLC7A5
   Evidence: PMID 14770309, 14770310

1208. MAR05503
   serine [cytosol] + tyrosine [extracellular] <=> serine [extracellular] + tyrosine [cytosol]
   Genes: SLC7A5
   Evidence: PMID 14770309, 14770310

1209. MAR05506
   proline [cytosol] + serine [extracellular] <=> proline [extracellular] + serine [cytosol]
   Genes: SLC7A5
   Evidence: PMID 14770309, 14770310

1210. MAR05322
   Na+ [extracellular] + proline [extracellular] => Na+ [cytosol] + proline [cytosol]
   Genes: SLC6A7 or SLC6A15 or SLC38A1 or SLC38A2 or SLC38A4 or SLC6A20
   Evidence: PMID 12845534, 10823827, 11452978, 15632147 Closed in the default model.

1211. MAR05087
   proline [cytosol] => proline [extracellular]
   Genes: SLC7A2 or SLC7A8 or SLC7A5 or SLC36A1 or SLC7A1 or SLC43A1 or SLC7A7 or SLC7A3 or SLC43A2
   Evidence: PMID 12930836, 16288981, 911815, 10049700, 10574970, 11389679, 11557028, 11564694, 12824232, 14574404 Closed in the default model.

1212. MAR05544
   proline [cytosol] + tyrosine [extracellular] <=> proline [extracellular] + tyrosine [cytosol]
   Genes: SLC7A5
   Evidence: PMID 14770309, 14770310

1213. MAR05564
   proline [cytosol] + valine [extracellular] <=> proline [extracellular] + valine [cytosol]
   Genes: SLC7A5
   Evidence: PMID 14770309, 14770310

1214. MAR05565
   proline [cytosol] + threonine [extracellular] <=> proline [extracellular] + threonine [cytosol]
   Genes: SLC7A5
   Evidence: PMID 14770309, 14770310

1215. MAR05740
   Na+ [extracellular] + proline [extracellular] + serine [cytosol] => Na+ [cytosol] + proline [cytosol] + serine [extracellular]
   Genes: SLC7A6
   Evidence: PMID 14770309, 14770310 Closed in the default model.

1216. MAR05527
   proline [cytosol] + tryptophan [extracellular] => proline [extracellular] + tryptophan [cytosol]
   Genes: SLC7A5 or ABCA1
   Evidence: PMID 14770309, 14770310 Closed in the default model.

1217. MAR05741
   methionine [cytosol] + Na+ [extracellular] + proline [extracellular] => methionine [extracellular] + Na+ [cytosol] + proline [cytosol]
   Genes: SLC7A6
   Evidence: PMID 14770309, 14770310 Closed in the default model.

1218. MAR05656
   methionine [extracellular] + Na+ [extracellular] + proline [cytosol] => methionine [cytosol] + Na+ [cytosol] + proline [extracellular]
   Genes: SLC7A6 or SLC7A5
   Evidence: PMID 14770309, 14770310

1219. MAR05771
   methionine [cytosol] + Na+ [extracellular] + valine [extracellular] => methionine [extracellular] + Na+ [cytosol] + valine [cytosol]
   Genes: SLC7A6
   Evidence: PMID 14770309, 14770310 Closed in the default model.

1220. MAR05658
   methionine [extracellular] + Na+ [extracellular] + valine [cytosol] => methionine [cytosol] + Na+ [cytosol] + valine [extracellular]
   Genes: SLC7A6 or SLC7A5
   Evidence: PMID 14770309, 14770310

1221. MAR05786
   methionine [cytosol] + Na+ [extracellular] + threonine [extracellular] => methionine [extracellular] + Na+ [cytosol] + threonine [cytosol]
   Genes: SLC7A6
   Evidence: PMID 14770309, 14770310 Closed in the default model.

1222. MAR05659
   methionine [extracellular] + Na+ [extracellular] + threonine [cytosol] => methionine [cytosol] + Na+ [cytosol] + threonine [extracellular]
   Genes: SLC7A6 or SLC7A5
   Evidence: PMID 14770309, 14770310

1223. MAR05112
   methionine [cytosol] => methionine [mitochondria]
   Evidence: PMID 911815, 12930836, 16288981 Closed in the default model.

1224. MAR05091
   threonine [extracellular] => threonine [cytosol]
   Genes: (SLC7A8 and SLC3A2) or SLC7A2 or SLC7A5 or SLC36A1 or SLC7A10 or SLC7A1 or SLC43A1 or SLC7A7 or SLC7A3 or SLC43A2
   Evidence: PMID 12930836, 16288981, 911815, 10049700, 10574970, 11389679, 11557028, 11564694, 12824232, 14574404 Closed in the default model.

1225. MAR05509
   serine [cytosol] + threonine [extracellular] <=> serine [extracellular] + threonine [cytosol]
   Genes: SLC7A5
   Evidence: PMID 14770309, 14770310

1226. MAR05636
   Na+ [extracellular] + serine [extracellular] + tryptophan [cytosol] => Na+ [cytosol] + serine [cytosol] + tryptophan [extracellular]
   Genes: SLC7A6 or SLC7A5
   Evidence: PMID 14770309, 14770310

1227. MAR05665
   Na+ [extracellular] + serine [cytosol] + tryptophan [extracellular] => Na+ [cytosol] + serine [extracellular] + tryptophan [cytosol]
   Genes: SLC7A6 or SLC7A5
   Evidence: PMID 14770309, 14770310

1228. MAR05638
   Na+ [extracellular] + serine [extracellular] + tyrosine [cytosol] => Na+ [cytosol] + serine [cytosol] + tyrosine [extracellular]
   Genes: SLC7A6 or SLC7A5
   Evidence: PMID 14770309, 14770310

1229. MAR05695
   Na+ [extracellular] + serine [cytosol] + tyrosine [extracellular] => Na+ [cytosol] + serine [extracellular] + tyrosine [cytosol]
   Genes: SLC7A6
   Evidence: PMID 14770309, 14770310 Closed in the default model.

1230. MAR05641
   Na+ [extracellular] + proline [cytosol] + serine [extracellular] => Na+ [cytosol] + proline [extracellular] + serine [cytosol]
   Genes: SLC7A6 or SLC7A5
   Evidence: PMID 14770309, 14770310

1231. MAR05742
   Na+ [extracellular] + proline [extracellular] + tryptophan [cytosol] => Na+ [cytosol] + proline [cytosol] + tryptophan [extracellular]
   Genes: SLC7A6
   Evidence: PMID 14770309, 14770310 Closed in the default model.

1232. MAR05671
   Na+ [extracellular] + proline [cytosol] + tryptophan [extracellular] => Na+ [cytosol] + proline [extracellular] + tryptophan [cytosol]
   Genes: SLC7A6 or SLC7A5
   Evidence: PMID 14770309, 14770310

1233. MAR05744
   Na+ [extracellular] + proline [extracellular] + tyrosine [cytosol] => Na+ [cytosol] + proline [cytosol] + tyrosine [extracellular]
   Genes: SLC7A6
   Evidence: PMID 14770309, 14770310 Closed in the default model.

1234. MAR05701
   Na+ [extracellular] + proline [cytosol] + tyrosine [extracellular] => Na+ [cytosol] + proline [extracellular] + tyrosine [cytosol]
   Genes: SLC7A6
   Evidence: PMID 14770309, 14770310 Closed in the default model.

1235. MAR05748
   Na+ [extracellular] + proline [extracellular] + valine [cytosol] => Na+ [cytosol] + proline [cytosol] + valine [extracellular]
   Genes: SLC7A6
   Evidence: PMID 14770309, 14770310 Closed in the default model.

1236. MAR05777
   Na+ [extracellular] + proline [cytosol] + valine [extracellular] => Na+ [cytosol] + proline [extracellular] + valine [cytosol]
   Genes: SLC7A6
   Evidence: PMID 14770309, 14770310 Closed in the default model.

1237. MAR05749
   Na+ [extracellular] + proline [extracellular] + threonine [cytosol] => Na+ [cytosol] + proline [cytosol] + threonine [extracellular]
   Genes: SLC7A6
   Evidence: PMID 14770309, 14770310 Closed in the default model.

1238. MAR05792
   Na+ [extracellular] + proline [cytosol] + threonine [extracellular] => Na+ [cytosol] + proline [extracellular] + threonine [cytosol]
   Genes: SLC7A6
   Evidence: PMID 14770309, 14770310 Closed in the default model.

1239. MAR05877
   lysine [cytosol] + Na+ [extracellular] + proline [extracellular] => lysine [extracellular] + Na+ [cytosol] + proline [cytosol]
   Genes: SLC7A6
   Evidence: PMID 14770309, 14770310 Closed in the default model.

1240. MAR05917
   lysine [extracellular] + proline [cytosol] => lysine [cytosol] + proline [extracellular]
   Genes: SLC7A9 and SLC7A6 and SLC3A1
   Evidence: PMID 14770309, 14770310 Closed in the default model.

1241. MAR05887
   lysine [cytosol] + Na+ [extracellular] + valine [extracellular] => lysine [extracellular] + Na+ [cytosol] + valine [cytosol]
   Genes: SLC7A6
   Evidence: PMID 14770309, 14770310 Closed in the default model.

1242. MAR05919
   lysine [extracellular] + valine [cytosol] => lysine [cytosol] + valine [extracellular]
   Genes: SLC7A9 and SLC7A6 and SLC3A1
   Evidence: PMID 14770309, 14770310 Closed in the default model.

1243. MAR05892
   lysine [cytosol] + Na+ [extracellular] + threonine [extracellular] => lysine [extracellular] + Na+ [cytosol] + threonine [cytosol]
   Genes: SLC7A6
   Evidence: PMID 14770309, 14770310 Closed in the default model.

1244. MAR05920
   lysine [extracellular] + threonine [cytosol] => lysine [cytosol] + threonine [extracellular]
   Genes: SLC7A9 and SLC7A6 and SLC3A1
   Evidence: PMID 14770309, 14770310 Closed in the default model.

1245. MAR06302
   lysine [cytosol] + ornithine [mitochondria] + H+ [inner mitochondria] => H+ [mitochondria] + lysine [mitochondria] + ornithine [cytosol]
   Genes: SLC25A15 or SLC25A2
   Evidence: PMID 14598172 Closed in the default model.

1246. MAR06301
   lysine [mitochondria] + ornithine [cytosol] + H+ [inner mitochondria] => H+ [mitochondria] + lysine [cytosol] + ornithine [mitochondria]
   Genes: SLC25A15 or SLC25A2
   Evidence: PMID 14598172 Closed in the default model.

1247. MAR08016
   lysine [cytosol] => lysine [peroxisome]

1248. MAR08918
   lysine [cytosol] => lysine [nucleus] Closed in the default model.

1249. MAR05105
   H+ [cytosol] + ornithine [mitochondria] => H+ [mitochondria] + ornithine [cytosol]
   Genes: SLC25A15 or SLC25A2
   Evidence: PMID 14598172, 8132483 Closed in the default model.

1250. MAR05864
   Na+ [extracellular] + ornithine [cytosol] + tyrosine [extracellular] => Na+ [cytosol] + ornithine [extracellular] + tyrosine [cytosol]
   Genes: SLC7A6
   Evidence: PMID 14770309, 14770310 Closed in the default model.

1251. MAR05944
   ornithine [extracellular] + tryptophan [cytosol] => ornithine [cytosol] + tryptophan [extracellular]
   Genes: SLC7A9 and SLC7A6 and SLC3A1
   Evidence: PMID 14770309, 14770310 Closed in the default model.

1252. MAR05879
   Na+ [extracellular] + ornithine [cytosol] + proline [extracellular] => Na+ [cytosol] + ornithine [extracellular] + proline [cytosol]
   Genes: SLC7A6
   Evidence: PMID 14770309, 14770310 Closed in the default model.

1253. MAR05945
   ornithine [extracellular] + phenylalanine [cytosol] => ornithine [cytosol] + phenylalanine [extracellular]
   Genes: SLC7A9 and SLC7A6 and SLC3A1
   Evidence: PMID 14770309, 14770310 Closed in the default model.

1254. MAR05889
   Na+ [extracellular] + ornithine [cytosol] + valine [extracellular] => Na+ [cytosol] + ornithine [extracellular] + valine [cytosol]
   Genes: SLC7A6
   Evidence: PMID 14770309, 14770310 Closed in the default model.

1255. MAR05946
   ornithine [extracellular] + tyrosine [cytosol] => ornithine [cytosol] + tyrosine [extracellular]
   Genes: SLC7A9 and SLC7A6 and SLC3A1
   Evidence: PMID 14770309, 14770310 Closed in the default model.

1256. MAR05894
   Na+ [extracellular] + ornithine [cytosol] + threonine [extracellular] => Na+ [cytosol] + ornithine [extracellular] + threonine [cytosol]
   Genes: SLC7A6
   Evidence: PMID 14770309, 14770310 Closed in the default model.

1257. MAR05949
   ornithine [extracellular] + proline [cytosol] => ornithine [cytosol] + proline [extracellular]
   Genes: SLC7A9 and SLC7A6 and SLC3A1
   Evidence: PMID 14770309, 14770310 Closed in the default model.

1258. MAR06373
   H+ [extracellular] + proline [extracellular] => H+ [cytosol] + proline [cytosol]
   Genes: SLC36A1 or SLC36A4 or SLC36A3 or SLC36A2
   Evidence: PMID 12748860 Closed in the default model.

1259. MAR04963
   glutamate [mitochondria] + proline [cytosol] => glutamate [cytosol] + proline [mitochondria]
   Evidence: PMID 11004451, 8898903

1260. MAR04931
   cystine [extracellular] + glutamate [cytosol] => cystine [cytosol] + glutamate [extracellular]
   Genes: SLC7A11 and SLC3A2
   Evidence: PMID 14770309, 14770310

1261. MAR04932
   glutamate [extracellular] + H+ [extracellular] + K+ [cytosol] + 3 Na+ [extracellular] => glutamate [cytosol] + H+ [cytosol] + K+ [extracellular] + 3 Na+ [cytosol]
   Genes: SLC1A3 or SLC1A6 or SLC1A1 or SLC1A2 or SLC1A7
   Evidence: PMID 14530974 Closed in the default model.

1262. MAR05332
   ATP [cytosol] + glutamate [cytosol] + H2O [cytosol] => ADP [cytosol] + glutamate [extracellular] + H+ [cytosol] + Pi [cytosol]
   Genes: SLC17A6 or SLC17A7 or SLC17A8 Closed in the default model.

1263. MAR05330
   glutamate [extracellular] + Na+ [extracellular] => glutamate [cytosol] + Na+ [cytosol]
   Genes: SLC1A3 or SLC1A6 or SLC1A1 or SLC1A2 or SLC1A7 or SLC6A19 or SLC25A20
   Evidence: PMID 10823827 Closed in the default model.

1264. MAR03825
   aspartate [mitochondria] + glutamate [cytosol] + H+ [inner mitochondria] => aspartate [cytosol] + glutamate [mitochondria] + H+ [mitochondria]
   Genes: SLC25A13 or SLC25A12
   Evidence: PMID 14598172, 18406340 Closed in the default model.

1265. MAR09737
   aspartate [cytosol] => aspartate [extracellular] Closed in the default model.

1266. MAR05328
   aspartate [extracellular] + Na+ [extracellular] => aspartate [cytosol] + Na+ [cytosol]
   Genes: SLC1A3 or SLC1A6 or SLC1A1 or SLC1A2 or SLC25A20
   Evidence: PMID 10823827

1267. MAR03863
   3-sulfinoalanine [cytosol] + aspartate [mitochondria] <=> 3-sulfinoalanine [mitochondria] + aspartate [cytosol]
   Genes: SLC25A13 or SLC25A12

1268. MAR03864
   3-sulfinoalanine [mitochondria] + glutamate [cytosol] + H+ [inner mitochondria] => 3-sulfinoalanine [cytosol] + glutamate [mitochondria] + H+ [mitochondria]
   Genes: SLC25A13 or SLC25A12 Closed in the default model.

1269. MAR05447
   aspartate [extracellular] + H+ [extracellular] + K+ [cytosol] + 3 Na+ [extracellular] => aspartate [cytosol] + H+ [cytosol] + K+ [extracellular] + 3 Na+ [cytosol]
   Genes: SLC1A3 or SLC1A6 or SLC1A1 or SLC1A2 or SLC1A7
   Evidence: PMID 14530974 Closed in the default model.

1270. Aspartate Intake by System Asct-1 Transporter
   aspartate [extracellular] + Na+ [extracellular] + proline [cytosol] => aspartate [cytosol] + Na+ [cytosol] + proline [extracellular]
   Genes: SLC1A4
   Evidence: PMID 14502423, 11824937 Closed in the default model.

1271. MAR08938
   2 Na+ [extracellular] + proline [extracellular] => 2 Na+ [cytosol] + proline [cytosol]
   Genes: SLC6A7 Closed in the default model.

1272. MAR05125
   proline [cytosol] + H+ [inner mitochondria] => H+ [mitochondria] + proline [mitochondria]
   Evidence: PMID 11004451 Closed in the default model.

1273. MAR05126
   proline [mitochondria] + H+ [inner mitochondria] => H+ [mitochondria] + proline [cytosol]

1274. Transport of L-Proline   via Proton Symport, Reversible, Lysosomal, EC 1.14.11.2
   H+ [lysosome] + proline [lysosome] <=> H+ [cytosol] + proline [cytosol]
   Genes: SLC36A1
   Evidence: PMID 11390972, 11959859

1275. Transport of L-Proline, Mitochondrial, EC 1.5.99.8
   proline [cytosol] => proline [mitochondria] Closed in the default model.

1276. Glutamate Intake by System Asct-1 Transporter
   glutamate [extracellular] + Na+ [extracellular] + proline [cytosol] => glutamate [cytosol] + Na+ [cytosol] + proline [extracellular]
   Genes: SLC1A4
   Evidence: PMID 14502423, 11824937 Closed in the default model.

1277. MAR05122
   glutamate [cytosol] + H+ [cytosol] => glutamate [mitochondria] + H+ [mitochondria]
   Genes: SLC25A22 or SLC25A18
   Evidence: PMID 14598172, 8132483 Closed in the default model.

1278. MAR08888
   glutamate [cytosol] => glutamate [endoplasmic reticulum] Closed in the default model.

1279. Orotate-Glutamate Antiport, EC 3.1.1.31
   glutamate [cytosol] + orotate [extracellular] <=> glutamate [extracellular] + orotate [cytosol]
   Genes: SLC22A7

1280. Glutamate Transport by B0At3
   chloride [extracellular] + glutamate [extracellular] + Na+ [extracellular] => chloride [cytosol] + glutamate [cytosol] + Na+ [cytosol]
   Genes: CLTRN and SLC6A18 Closed in the default model.

1281. MAR04875
   orotate [cytosol] => orotate [extracellular]
   Evidence: PMID 7419607 Closed in the default model.

1282. Orotate Transporter
   H+ [extracellular] + orotate [extracellular] => H+ [cytosol] + orotate [cytosol]
   Evidence: PMID 21749716 Closed in the default model.

1283. MAR09617
   chloride [extracellular] + Na+ [extracellular] + proline [extracellular] => chloride [cytosol] + Na+ [cytosol] + proline [cytosol]
   Genes: SLC6A7 Closed in the default model.

1284. Transport of L-Proline by the Apical Imino Amino Acid Transporters
   chloride [extracellular] + 2 Na+ [extracellular] + proline [extracellular] => chloride [cytosol] + 2 Na+ [cytosol] + proline [cytosol]
   Genes: CLTRN and SLC6A20
   Evidence: PMID 19657969, 15632147, 18195088, 18400692 Closed in the default model.

1285. MAR05951
   ornithine [extracellular] + valine [cytosol] => ornithine [cytosol] + valine [extracellular]
   Genes: SLC7A9 and SLC7A6 and SLC3A1
   Evidence: PMID 14770309, 14770310 Closed in the default model.

1286. MAR05529
   tryptophan [cytosol] + valine [extracellular] => tryptophan [extracellular] + valine [cytosol]
   Genes: SLC7A5 or ABCA1
   Evidence: PMID 14770309, 14770310 Closed in the default model.

1287. MAR05317
   Na+ [extracellular] + tryptophan [extracellular] => Na+ [cytosol] + tryptophan [cytosol]
   Genes: SLC6A19 or SLC6A14 Closed in the default model.

1288. MAR05080
   tryptophan [cytosol] => tryptophan [extracellular]
   Genes: (SLC7A8 and SLC3A2) or SLC7A2 or SLC7A5 or SLC16A10 or SLC36A1 or SLC7A1 or SLC43A1 or SLC7A7 or SLC7A3 or SLC43A2
   Evidence: PMID 12930836, 16288981, 911815, 10049700, 10574970, 11389679, 11557028, 11564694, 12824232, 14574404 Closed in the default model.

1289. MAR05524
   tryptophan [cytosol] + tyrosine [extracellular] <=> tryptophan [extracellular] + tyrosine [cytosol]
   Genes: SLC7A5
   Evidence: PMID 14770309, 14770310

1290. MAR05530
   threonine [cytosol] + tryptophan [extracellular] => threonine [extracellular] + tryptophan [cytosol]
   Genes: SLC7A5 or ABCA1
   Evidence: PMID 14770309, 14770310 Closed in the default model.

1291. MAR05326
   Na+ [extracellular] + threonine [extracellular] => Na+ [cytosol] + threonine [cytosol]
   Genes: SLC6A15 or SLC38A1 or SLC38A2 or SLC38A4 or SLC6A14
   Evidence: PMID 12845534, 10823827, 11452978, 15632147

1292. MAR05547
   threonine [cytosol] + tyrosine [extracellular] => threonine [extracellular] + tyrosine [cytosol]
   Genes: SLC7A5 or SLC4A5
   Evidence: PMID 14770309, 14770310 Closed in the default model.

1293. MAR05572
   threonine [cytosol] + valine [extracellular] <=> threonine [extracellular] + valine [cytosol]
   Genes: SLC7A5
   Evidence: PMID 14770309, 14770310

1294. MAR05785
   Na+ [extracellular] + serine [cytosol] + threonine [extracellular] => Na+ [cytosol] + serine [extracellular] + threonine [cytosol]
   Genes: SLC7A6 or SLC1A5 or SLC1A4
   Evidence: PMID 14770309, 14770310 Closed in the default model.

1295. MAR05643
   Na+ [extracellular] + serine [extracellular] + valine [cytosol] => Na+ [cytosol] + serine [cytosol] + valine [extracellular]
   Genes: SLC7A6 or SLC7A5
   Evidence: PMID 14770309, 14770310

1296. MAR05770
   Na+ [extracellular] + serine [cytosol] + valine [extracellular] => Na+ [cytosol] + serine [extracellular] + valine [cytosol]
   Genes: SLC7A6
   Evidence: PMID 14770309, 14770310 Closed in the default model.

1297. MAR05644
   Na+ [extracellular] + serine [extracellular] + threonine [cytosol] => Na+ [cytosol] + serine [cytosol] + threonine [extracellular]
   Genes: SLC7A6 or SLC1A5 or SLC1A4
   Evidence: PMID 14770309, 14770310 Closed in the default model.

1298. MAR08687
   cystine [extracellular] + serine [cytosol] => cystine [cytosol] + serine [extracellular]
   Genes: SLC7A9 and SLC7A6 and SLC3A1 Closed in the default model.

1299. MAR06374
   H+ [extracellular] + serine [extracellular] => H+ [cytosol] + serine [cytosol]
   Genes: SLC36A1 or SLC36A4 or SLC36A3 or SLC36A2
   Evidence: PMID 12748860 Closed in the default model.

1300. MAR05114
   serine [cytosol] => serine [mitochondria]
   Genes: SFXN1 or SFXN3
   Evidence: PMID 30442778

1301. MAR04468
   serine [cytosol] => serine [peroxisome] Closed in the default model.

1302. MAR06375
   Na+ [extracellular] + serine [extracellular] => Na+ [cytosol] + serine [cytosol]
   Genes: SLC6A15 or SLC38A1 or SLC38A2 or SLC38A4 or SLC6A19 or SLC6A14
   Evidence: PMID 12845534, 10823827, 11452978, 15632147

1303. MAR06381
   H+ [cytosol] + Na+ [extracellular] + serine [extracellular] => H+ [extracellular] + Na+ [cytosol] + serine [cytosol]
   Genes: SLC38A5 or SLC38A1 or SLC38A2 or SLC38A4 or SLC6A14
   Evidence: PMID 12845534

1304. MAR08735
   H+ [cytosol] + 2 Na+ [extracellular] + serine [extracellular] => H+ [extracellular] + 2 Na+ [cytosol] + serine [cytosol]
   Genes: SLC38A5 Closed in the default model.

1305. MAR09600
   chloride [extracellular] + 2 Na+ [extracellular] + serine [extracellular] => chloride [cytosol] + 2 Na+ [cytosol] + serine [cytosol]
   Genes: SLC6A9 or SLC6A14 Closed in the default model.

1306. Serine Transport by B0At3
   chloride [extracellular] + Na+ [extracellular] + serine [extracellular] => chloride [cytosol] + Na+ [cytosol] + serine [cytosol]
   Genes: CLTRN and SLC6A18 Closed in the default model.

1307. MAR05787
   Na+ [extracellular] + threonine [extracellular] + tryptophan [cytosol] => Na+ [cytosol] + threonine [cytosol] + tryptophan [extracellular]
   Genes: SLC7A6
   Evidence: PMID 14770309, 14770310 Closed in the default model.

1308. MAR05674
   Na+ [extracellular] + threonine [cytosol] + tryptophan [extracellular] => Na+ [cytosol] + threonine [extracellular] + tryptophan [cytosol]
   Genes: SLC7A6 or SLC7A5
   Evidence: PMID 14770309, 14770310

1309. MAR05788
   Na+ [extracellular] + phenylalanine [cytosol] + threonine [extracellular] => Na+ [cytosol] + phenylalanine [extracellular] + threonine [cytosol]
   Genes: SLC7A6
   Evidence: PMID 14770309, 14770310 Closed in the default model.

1310. MAR05704
   Na+ [extracellular] + threonine [cytosol] + tyrosine [extracellular] => Na+ [cytosol] + threonine [extracellular] + tyrosine [cytosol]
   Genes: SLC7A6
   Evidence: PMID 14770309, 14770310 Closed in the default model.

1311. MAR05789
   Na+ [extracellular] + threonine [extracellular] + tyrosine [cytosol] => Na+ [cytosol] + threonine [cytosol] + tyrosine [extracellular]
   Genes: SLC7A6
   Evidence: PMID 14770309, 14770310 Closed in the default model.

1312. MAR05779
   Na+ [extracellular] + threonine [cytosol] + valine [extracellular] => Na+ [cytosol] + threonine [extracellular] + valine [cytosol]
   Genes: SLC7A6
   Evidence: PMID 14770309, 14770310 Closed in the default model.

1313. MAR05794
   Na+ [extracellular] + threonine [extracellular] + valine [cytosol] => Na+ [cytosol] + threonine [cytosol] + valine [extracellular]
   Genes: SLC7A6
   Evidence: PMID 14770309, 14770310 Closed in the default model.

1314. MAR05952
   ornithine [extracellular] + threonine [cytosol] => ornithine [cytosol] + threonine [extracellular]
   Genes: SLC7A9 and SLC7A6 and SLC3A1
   Evidence: PMID 14770309, 14770310 Closed in the default model.

1315. Transport of L-Threonine by Atb0 Transporter
   chloride [extracellular] + 2 Na+ [extracellular] + threonine [extracellular] => chloride [cytosol] + 2 Na+ [cytosol] + threonine [cytosol]
   Genes: SLC6A14
   Evidence: PMID 18195088 Closed in the default model.

1316. MAR05117
   threonine [cytosol] => threonine [mitochondria]
   Evidence: PMID 911815, 12930836, 16288981 Closed in the default model.

1317. MAR05546
   tyrosine [cytosol] + valine [extracellular] <=> tyrosine [extracellular] + valine [cytosol]
   Genes: SLC7A5
   Evidence: PMID 14770309, 14770310

1318. MAR05318
   Na+ [extracellular] + tyrosine [extracellular] => Na+ [cytosol] + tyrosine [cytosol]
   Genes: SLC6A19 or SLC6A14 Closed in the default model.

1319. MAR05074
   tyrosine [cytosol] => tyrosine [extracellular]
   Genes: (SLC7A8 and SLC3A2) or SLC7A2 or SLC7A5 or SLC16A10 or SLC36A1 or SLC7A1 or SLC43A1 or SLC7A7 or SLC7A3 or SLC43A2
   Evidence: PMID 12930836, 16288981, 911815, 10049700, 10574970, 11389679, 11557028, 11564694, 12824232, 14574404 Closed in the default model.

1320. MAR05697
   Na+ [extracellular] + tryptophan [cytosol] + tyrosine [extracellular] => Na+ [cytosol] + tryptophan [extracellular] + tyrosine [cytosol]
   Genes: SLC7A6
   Evidence: PMID 14770309, 14770310 Closed in the default model.

1321. MAR05668
   Na+ [extracellular] + tryptophan [extracellular] + tyrosine [cytosol] => Na+ [cytosol] + tryptophan [cytosol] + tyrosine [extracellular]
   Genes: SLC7A6 or SLC7A5
   Evidence: PMID 14770309, 14770310

1322. MAR05772
   Na+ [extracellular] + tryptophan [cytosol] + valine [extracellular] => Na+ [cytosol] + tryptophan [extracellular] + valine [cytosol]
   Genes: SLC7A6
   Evidence: PMID 14770309, 14770310 Closed in the default model.

1323. MAR05673
   Na+ [extracellular] + tryptophan [extracellular] + valine [cytosol] => Na+ [cytosol] + tryptophan [cytosol] + valine [extracellular]
   Genes: SLC7A6 or SLC7A5
   Evidence: PMID 14770309, 14770310

1324. Transport of 3-Hydroxy-L-Kynurenine
   tryptophan [cytosol] + 3-hydroxy-L-kynurenine [extracellular] <=> 3-hydroxy-L-kynurenine [cytosol] + tryptophan [extracellular]
   Genes: SLC7A5

1325. Transport of L-Tryptophan by Atb0 Transporter
   chloride [extracellular] + 2 Na+ [extracellular] + tryptophan [extracellular] => chloride [cytosol] + 2 Na+ [cytosol] + tryptophan [cytosol]
   Genes: SLC6A14
   Evidence: PMID 18195088 Closed in the default model.

1326. Tyrptophan Transport by B0At3
   chloride [extracellular] + Na+ [extracellular] + tryptophan [extracellular] => chloride [cytosol] + Na+ [cytosol] + tryptophan [cytosol]
   Genes: CLTRN and SLC6A18 Closed in the default model.

1327. MAR05774
   Na+ [extracellular] + tyrosine [cytosol] + valine [extracellular] => Na+ [cytosol] + tyrosine [extracellular] + valine [cytosol]
   Genes: SLC7A6
   Evidence: PMID 14770309, 14770310 Closed in the default model.